Arachidonic acid metabolism in Bacillus cereus (strain Q1)
Subsystem of Path2Models BMID000000140818, a genome-scale metabolic model of Bacillus cereus (strain Q1). It holds 3 reactions and 2 genes.
The model assigns no subsystems; reactions are grouped by the KEGG pathway of their KEGG reaction, so a group may be only a fragment of its pathway. Arrows are two-way because the pipeline did not curate directions.

1. Glutathione: 15-HPETE oxidoreductase (MNXR17089_i), EC 1.11.1.9
   15(S)-HPETE(1-) + 2 glutathione <=> glutathione disulfide(2-) + H2O + 15(S)-HETE(1-)  (intracellular)
   Genes: BCQ_2096

2. Glutathione: 5-HPETE oxidoreductase (MNXR60350_i), EC 1.11.1.9
   2 glutathione + 5(S)-HPTE <=> glutathione disulfide(2-) + H2O + 5-hydroxy-6E,8Z,11Z,14Z-icosatetraenoate  (intracellular)
   Genes: BCQ_2096

3. R05055 (MNXR3343_i), EC 2.3.2.-, 2.3.2.2, 3.4.13.19, 3.4.14.6
   H2O + leukotriene D4 <=> leukotriene E4(1-) + glycine  (intracellular)
   Genes: MetaCyc_GJ7M_3548_MONOMER

Genes: BCQ_2096, MetaCyc_GJ7M_3548_MONOMER